SRR9206475.asm1 (Gibbons-Lab/2021_microbiome_course_data): Transport, Inner Membrane (part 2 of 2)
Organism: an organism or community that the file does not name
208 reactions and 69 genes.
The model file names no subsystems; reactions are grouped by the subsystem or pathway that their identifiers have in BiGG, VMH, KEGG or MetaCyc, so a group may be only a fragment of its pathway.

- H+ [periplasm] + Magnesium [periplasm] -> H+ [cytosol] + Magnesium [cytosol]. Magnesium transport in via proton symport (periplasm), encoded by k141_825_171.
- M-Xylene [periplasm] <-> M-Xylene [cytosol]. Passive diffusion, no gene assigned.
- H+ [periplasm] + Ammonium [cytosol] -> H+ [cytosol] + Ammonium [periplasm]. Ammonia transport out via proton antiport, encoded by k141_727_14.
- ATP [cytosol] + H2O [cytosol] + Nitrate [periplasm] -> ADP [cytosol] + H+ [cytosol] + Nitrate [cytosol] + Phosphate [cytosol]. Nitrate transport via ABC system (periplasm) (EC 3.6.3.26), encoded by k141_534_18 or k141_798_38.
- ATP [cytosol] + H2O [cytosol] + Ornithine [periplasm] -> ADP [cytosol] + H+ [cytosol] + Ornithine [cytosol] + Phosphate [cytosol]. Ornithine transport via ABC system (periplasm) (EC 3.6.3.21), encoded by k141_266_139.
- ATP [cytosol] + H2O [cytosol] + 1,2-didodecanoyl-sn-glycerol 3-phosphate [cytosol] -> ADP [cytosol] + H+ [cytosol] + 1,2-didodecanoyl-sn-glycerol 3-phosphate [periplasm] + Phosphate [cytosol]. Phosphatidate transport via ABC system (n-C12:0, periplasm), encoded by k141_266_108.
- ATP [cytosol] + H2O [cytosol] + 1,2-ditetradecanoyl-sn-glycerol 3-phosphate [cytosol] -> ADP [cytosol] + H+ [cytosol] + 1,2-ditetradecanoyl-sn-glycerol 3-phosphate [periplasm] + Phosphate [cytosol]. Phosphatidate transport via ABC system (n-C14:0, periplasm), encoded by k141_266_108.
- ATP [cytosol] + H2O [cytosol] + 1,2-ditetradec-7-enoyl-sn-glycerol 3-phosphate [cytosol] -> ADP [cytosol] + H+ [cytosol] + 1,2-ditetradec-7-enoyl-sn-glycerol 3-phosphate [periplasm] + Phosphate [cytosol]. Phosphatidate transport via ABC system (n-C14:1, periplasm), encoded by k141_266_108.
- ATP [cytosol] + H2O [cytosol] + 1,2-dihexadecanoyl-sn-glycerol 3-phosphate [cytosol] -> ADP [cytosol] + H+ [cytosol] + 1,2-dihexadecanoyl-sn-glycerol 3-phosphate [periplasm] + Phosphate [cytosol]. Phosphatidate transport via ABC system (n-C16:0, periplasm), encoded by k141_266_108.
- ATP [cytosol] + H2O [cytosol] + 1,2-dihexadec-9-enoyl-sn-glycerol 3-phosphate [cytosol] -> ADP [cytosol] + H+ [cytosol] + 1,2-dihexadec-9-enoyl-sn-glycerol 3-phosphate [periplasm] + Phosphate [cytosol]. Phosphatidate transport via ABC system (n-C16:1, periplasm), encoded by k141_266_108.
- ATP [cytosol] + H2O [cytosol] + 1,2-dioctadecanoyl-sn-glycerol 3-phosphate [cytosol] -> ADP [cytosol] + H+ [cytosol] + 1,2-dioctadecanoyl-sn-glycerol 3-phosphate [periplasm] + Phosphate [cytosol]. Phosphatidate transport via ABC system (n-C18:0, periplasm), encoded by k141_266_108.
- ATP [cytosol] + H2O [cytosol] + 1,2-dioctadec-11-enoyl-sn-glycerol 3-phosphate [cytosol] -> ADP [cytosol] + H+ [cytosol] + 1,2-dioctadec-11-enoyl-sn-glycerol 3-phosphate [periplasm] + Phosphate [cytosol]. Phosphatidate transport via ABC system (n-C18:1, periplasm), encoded by k141_266_108.
- ATP [cytosol] + H2O [cytosol] + Phosphatidylethanolamine (didodecanoyl, n-C12:0) [cytosol] -> ADP [cytosol] + H+ [cytosol] + Phosphatidylethanolamine (didodecanoyl, n-C12:0) [periplasm] + Phosphate [cytosol]. Phosphatidylethanolamine transport via ABC system (n-C12:0, periplasm), encoded by k141_266_108.
- ATP [cytosol] + H2O [cytosol] + Phosphatidylethanolamine (ditetradecanoyl, n-C14:0) [cytosol] -> ADP [cytosol] + H+ [cytosol] + Phosphatidylethanolamine (ditetradecanoyl, n-C14:0) [periplasm] + Phosphate [cytosol]. Phosphatidylethanolamine transport via ABC system (n-C14:0, periplasm), encoded by k141_266_108.
- ATP [cytosol] + H2O [cytosol] + Phosphatidylethanolamine (ditetradec-7-enoyl, n-C14:1) [cytosol] -> ADP [cytosol] + H+ [cytosol] + Phosphatidylethanolamine (ditetradec-7-enoyl, n-C14:1) [periplasm] + Phosphate [cytosol]. Phosphatidylethanolamine transport via ABC system (n-C14:1, periplasm), encoded by k141_266_108.
- ATP [cytosol] + H2O [cytosol] + Phosphatidylethanolamine (dihexadec-9enoyl, n-C16:1) [cytosol] -> ADP [cytosol] + H+ [cytosol] + Phosphatidylethanolamine (dihexadec-9enoyl, n-C16:1) [periplasm] + Phosphate [cytosol]. Phosphatidylethanolamine transport via ABC system (n-C16:1, periplasm), encoded by k141_266_108.
- ATP [cytosol] + H2O [cytosol] + Phosphatidylethanolamine (dioctadecanoyl, n-C18:0) [cytosol] -> ADP [cytosol] + H+ [cytosol] + Phosphatidylethanolamine (dioctadecanoyl, n-C18:0) [periplasm] + Phosphate [cytosol]. Phosphatidylethanolamine transport via ABC system (n-C18:0, periplasm), encoded by k141_266_108.
- ATP [cytosol] + H2O [cytosol] + Phosphatidylethanolamine (dioctadec-11-enoyl, n-C18:1) [cytosol] -> ADP [cytosol] + H+ [cytosol] + Phosphatidylethanolamine (dioctadec-11-enoyl, n-C18:1) [periplasm] + Phosphate [cytosol]. Phosphatidylethanolamine transport via ABC system (n-C18:1, periplasm), encoded by k141_266_108.
- ATP [cytosol] + H2O [cytosol] + Phosphatidylglycerol (didodecanoyl, n-C12:0) [cytosol] -> ADP [cytosol] + H+ [cytosol] + Phosphatidylglycerol (didodecanoyl, n-C12:0) [periplasm] + Phosphate [cytosol]. Phosphatidylglycerol transport via ABC system (n-C12:0, periplasm), encoded by k141_266_108.
- ATP [cytosol] + H2O [cytosol] + Phosphatidylglycerol (ditetradecanoyl, n-C14:0) [cytosol] -> ADP [cytosol] + H+ [cytosol] + Phosphatidylglycerol (ditetradecanoyl, n-C14:0) [periplasm] + Phosphate [cytosol]. Phosphatidylglycerol transport via ABC system (n-C14:0, periplasm), encoded by k141_266_108.
- ATP [cytosol] + H2O [cytosol] + Phosphatidylglycerol (ditetradec-7-enoyl, n-C14:1) [cytosol] -> ADP [cytosol] + H+ [cytosol] + Phosphatidylglycerol (ditetradec-7-enoyl, n-C14:1) [periplasm] + Phosphate [cytosol]. Phosphatidylglycerol transport via ABC system (n-C14:1, periplasm), encoded by k141_266_108.
- ATP [cytosol] + H2O [cytosol] + Phosphatidylglycerol (dihexadecanoyl, n-C16:0) [cytosol] -> ADP [cytosol] + H+ [cytosol] + Phosphatidylglycerol (dihexadecanoyl, n-C16:0) [periplasm] + Phosphate [cytosol]. Phosphatidylglycerol transport via ABC system (n-C16:0, periplasm), encoded by k141_266_108.
- ATP [cytosol] + H2O [cytosol] + Phosphatidylglycerol (dihexadec-9-enoyl, n-C16:1) [cytosol] -> ADP [cytosol] + H+ [cytosol] + Phosphatidylglycerol (dihexadec-9-enoyl, n-C16:1) [periplasm] + Phosphate [cytosol]. Phosphatidylglycerol transport via ABC system (n-C16:1, periplasm), encoded by k141_266_108.
- ATP [cytosol] + H2O [cytosol] + Phosphatidylglycerol (dioctadecanoyl, n-C18:0) [cytosol] -> ADP [cytosol] + H+ [cytosol] + Phosphatidylglycerol (dioctadecanoyl, n-C18:0) [periplasm] + Phosphate [cytosol]. Phosphatidylglycerol transport via ABC system (n-C18:0, periplasm), encoded by k141_266_108.
- ATP [cytosol] + H2O [cytosol] + Phosphatidylglycerol (dioctadec-11-enoyl, n-C18:1) [cytosol] -> ADP [cytosol] + H+ [cytosol] + Phosphatidylglycerol (dioctadec-11-enoyl, n-C18:1) [periplasm] + Phosphate [cytosol]. Phosphatidylglycerol transport via ABC system (n-C18:1, periplasm), encoded by k141_266_108.
- ATP [cytosol] + H2O [cytosol] + Phosphatidylglycerophosphate (didodecanoyl, n-C12:0) [cytosol] -> ADP [cytosol] + H+ [cytosol] + Phosphatidylglycerophosphate (didodecanoyl, n-C12:0) [periplasm] + Phosphate [cytosol]. Phosphatidylglycerophosphate transport via ABC system (n-C12:0, periplasm), encoded by k141_266_108.
- ATP [cytosol] + H2O [cytosol] + Phosphatidylglycerophosphate (ditetradecanoyl, n-C14:0) [cytosol] -> ADP [cytosol] + H+ [cytosol] + Phosphatidylglycerophosphate (ditetradecanoyl, n-C14:0) [periplasm] + Phosphate [cytosol]. Phosphatidylglycerophosphate transport via ABC system (n-C14:0, periplasm), encoded by k141_266_108.
- ATP [cytosol] + H2O [cytosol] + Phosphatidylglycerophosphate (ditetradec-7-enoyl, n-C14:1) [cytosol] -> ADP [cytosol] + H+ [cytosol] + Phosphatidylglycerophosphate (ditetradec-7-enoyl, n-C14:1) [periplasm] + Phosphate [cytosol]. Phosphatidylglycerophosphate transport via ABC system (n-C14:1, periplasm), encoded by k141_266_108.
- ATP [cytosol] + H2O [cytosol] + Phosphatidylglycerophosphate (dihexadecanoyl, n-C16:0) [cytosol] -> ADP [cytosol] + H+ [cytosol] + Phosphatidylglycerophosphate (dihexadecanoyl, n-C16:0) [periplasm] + Phosphate [cytosol]. Phosphatidylglycerophosphate transport via ABC system (n-C16:0, periplasm), encoded by k141_266_108.
- ATP [cytosol] + H2O [cytosol] + Phosphatidylglycerophosphate (dihexadec-9-enoyl, n-C16:1) [cytosol] -> ADP [cytosol] + H+ [cytosol] + Phosphatidylglycerophosphate (dihexadec-9-enoyl, n-C16:1) [periplasm] + Phosphate [cytosol]. Phosphatidylglycerophosphate transport via ABC system (n-C16:1, periplasm), encoded by k141_266_108.
- ATP [cytosol] + H2O [cytosol] + Phosphatidylglycerophosphate (dioctadecanoyl, n-C18:0) [cytosol] -> ADP [cytosol] + H+ [cytosol] + Phosphatidylglycerophosphate (dioctadecanoyl, n-C18:0) [periplasm] + Phosphate [cytosol]. Phosphatidylglycerophosphate transport via ABC system (n-C18:0, periplasm), encoded by k141_266_108.
- ATP [cytosol] + H2O [cytosol] + Phosphatidylglycerophosphate (dioctadec-11-enoyl, n-C18:1) [cytosol] -> ADP [cytosol] + H+ [cytosol] + Phosphatidylglycerophosphate (dioctadec-11-enoyl, n-C18:1) [periplasm] + Phosphate [cytosol]. Phosphatidylglycerophosphate transport via ABC system (n-C18:1, periplasm), encoded by k141_266_108.
- 3 Sodium [periplasm] + Phosphate [periplasm] -> 3 Sodium [cytosol] + Phosphate [cytosol]. Phosphate transport in via three Na+ symporter (periplasm), encoded by k141_812_44.
- H2O [cytosol] + Diphosphate [cytosol] -> H+ [periplasm] + 2 Phosphate [cytosol]. Inorganic diphosphatase (one proton translocation) (periplasm) (EC 3.6.1.1), encoded by k141_266_143.
- ATP [cytosol] + H2O [cytosol] + L-Prolinylglycine [periplasm] -> ADP [cytosol] + H+ [cytosol] + Phosphate [cytosol] + L-Prolinylglycine [cytosol]. L-Prolinylglycine (Pro-Gly) transport via ABC system (periplasm), encoded by k141_534_18.
- ATP [cytosol] + H2O [cytosol] + L-Proline [periplasm] -> ADP [cytosol] + H+ [cytosol] + Phosphate [cytosol] + L-Proline [cytosol]. L-proline transport via ABC system (periplasm), encoded by k141_543_2 or k141_812_66 or k141_873_4 or (k141_543_2 and k141_543_3).
- ATP [cytosol] + H2O [cytosol] + Putrescine [periplasm] -> ADP [cytosol] + H+ [cytosol] + Phosphate [cytosol] + Putrescine [cytosol]. Putrescine transport via ABC system (periplasm) (EC 3.6.3.31), encoded by k141_714_76 or k141_714_78 or (k141_714_76 and k141_714_77) or (k141_714_76 and k141_714_78) or (k141_714_77 and k141_714_78) or (k141_714_78 and k141_798_38) or (k141_714_76 and k141_714_77 and k141_714_78) or (k141_714_77 and k141_714_78 and k141_798_38).
- P-methyltoluene [periplasm] -> P-methyltoluene [cytosol]. P methyltoluene passive diffusion, no gene assigned.
- 3 hydroxyheptanoic acid [periplasm] <-> 3 hydroxyheptanoic acid [cytosol]. R 3 Hydroxy acid transport diffusion C70   periplasm, no gene assigned.
- 3 Hydroxy 5 phenylpentanoic acic [periplasm] <-> 3 Hydroxy 5 phenylpentanoic acic [cytosol]. R 3 Hydroxyphenyl acid transport diffusion C50   periplasm, no gene assigned.
- 3 Hydroxy 6 phenylhexanoic acid [periplasm] <-> 3 Hydroxy 6 phenylhexanoic acid [cytosol]. R 3 Hydroxyphenyl acid transport diffusion C60   periplasm, no gene assigned.
- 3 Hydroxy 7 phenylheptanoic acid [periplasm] <-> 3 Hydroxy 7 phenylheptanoic acid [cytosol]. R 3 Hydroxyphenyl acid transport diffusion C70   periplasm, no gene assigned.
- 3 Hydroxy 8 phenyloctanoic acid [periplasm] <-> 3 Hydroxy 8 phenyloctanoic acid [cytosol]. R 3 Hydroxyphenyl acid transport diffusion C80   periplasm, no gene assigned.
- ATP [cytosol] + H2O [cytosol] + D-Ribose [periplasm] -> ADP [cytosol] + H+ [cytosol] + Phosphate [cytosol] + D-Ribose [cytosol]. D-ribose transport via ABC system (periplasm) (EC 3.6.3.17), encoded by k141_857_49 or k141_897_30.
- H+ [periplasm] + L-Rhamnose [periplasm] -> H+ [cytosol] + L-Rhamnose [cytosol]. L-rhamnose transport via proton symport (periplasm), encoded by k141_146_5.
- ATP [cytosol] + H2O [cytosol] + Salmochelin-S4 [cytosol] -> ADP [cytosol] + H+ [cytosol] + Phosphate [cytosol] + Salmochelin-S4 [periplasm]. Salmochelin S4 transport via ABC system periplasm, encoded by k141_266_108.
- ATP [cytosol] + H2O [cytosol] + Sulfite [periplasm] -> ADP [cytosol] + H+ [cytosol] + Phosphate [cytosol] + Sulfite [cytosol]. Sulfite transport via ABC system (periplasm), encoded by k141_598_8 or k141_798_38.
- Sodium [periplasm] + Sulfate [periplasm] -> Sodium [cytosol] + Sulfate [cytosol]. Sulfate transport via sodium symport, encoded by k141_897_55.
- Phosphoenolpyruvate [cytosol] + Sucrose [periplasm] -> Pyruvate [cytosol] + Sucrose 6-phosphate [cytosol]. Sucrose transport via PEP:Pyr  (periplasm), encoded by k141_302_12.
- 3 H+ [periplasm] + D-tartrate [periplasm] -> 3 H+ [cytosol] + D-tartrate [cytosol]. D-tartrate transport via proton symport (3 H) (periplasm), encoded by k141_687_10.
- H+ [periplasm] + Thymidine [periplasm] -> H+ [cytosol] + Thymidine [cytosol]. Thymidine transport in via proton symport (periplasm), encoded by k141_548_48.
- ATP [cytosol] + H2O [cytosol] + L-Threonine [periplasm] -> ADP [cytosol] + H+ [cytosol] + Phosphate [cytosol] + L-Threonine [cytosol]. L-threonine transport via ABC system (periplasm), encoded by k141_598_6.
- 2 4 6 Trinitrotoluene [periplasm] -> 2 4 6 Trinitrotoluene [cytosol]. Trinitrotoluene transport via diffusion  periplasm to cytosol  irreversible, no gene assigned.
- Toluene [periplasm] -> Toluene [cytosol]. Toluene transport via diffusion, no gene assigned.
- Phosphoenolpyruvate [cytosol] + Trehalose [periplasm] -> Pyruvate [cytosol] + Alpha,alpha'-Trehalose 6-phosphate [cytosol]. Trehalose transport via PEP:Pyr PTS (periplasm) (EC 2.7.1.69), encoded by k141_302_12.
- H+ [periplasm] + Tetracycline [periplasm] -> H+ [cytosol] + Tetracycline [cytosol]. Tetracycline transport, no gene assigned.
- H+ [periplasm] + Uracil [periplasm] -> H+ [cytosol] + Uracil [cytosol]. Uracil transport in via proton symport (periplasm), encoded by k141_358_71.
- Urea [periplasm] <-> Urea [cytosol]. Urea transport via facilitate diffusion (periplasm), encoded by k141_226_32 or k141_825_141.
- H+ [periplasm] + Uridine [periplasm] -> H+ [cytosol] + Uridine [cytosol]. Uridine transport in via proton symport (periplasm), encoded by k141_548_48.
- ATP [cytosol] + H2O [cytosol] + L-Valine [periplasm] -> ADP [cytosol] + H+ [cytosol] + Phosphate [cytosol] + L-Valine [cytosol]. L-valine transport via ABC system (periplasm), encoded by k141_598_6 or k141_812_66 or (k141_598_6 and k141_873_4).
- H+ [periplasm] + Xanthine [periplasm] -> H+ [cytosol] + Xanthine [cytosol]. Xanthine transport in via proton symport (periplasm), encoded by k141_358_71.
- H+ [periplasm] + Xanthosine [periplasm] -> H+ [cytosol] + Xanthosine [cytosol]. Xanthosine transport via proton symport (periplasm), encoded by k141_548_48.
- H+ [periplasm] + D-Xylose [periplasm] -> H+ [cytosol] + D-Xylose [cytosol]. D-xylose transport in via proton symport (periplasm), encoded by k141_458_17 or k141_481_148.
- ATP [cytosol] + H2O [cytosol] + (2R,4S)-2-methyl-2,3,3,4-tetrahydroxytetrahydrofuran [periplasm] -> ADP [cytosol] + H+ [cytosol] + (2R,4S)-2-methyl-2,3,3,4-tetrahydroxytetrahydrofuran [cytosol] + Phosphate [cytosol]. Autoinducer-2 ABC transporter, encoded by k141_897_30.
- (2R,4S)-2-methyl-2,3,3,4-tetrahydroxytetrahydrofuran [cytosol] -> (2R,4S)-2-methyl-2,3,3,4-tetrahydroxytetrahydrofuran [periplasm]. Quorum signal AI-2 exporter, no gene assigned.
- L-Arabinose [periplasm] + H+ [periplasm] -> L-Arabinose [cytosol] + H+ [cytosol]. L-arabinose transport via proton symport (periplasm), encoded by k141_481_148.
- L-Arabinose [cytosol] + H+ [periplasm] -> L-Arabinose [periplasm] + H+ [cytosol]. L-arabinose transport via proton antiport (periplasm), encoded by k141_86_16.
- Cadmium [cytosol] + H+ [periplasm] + Potassium [periplasm] -> Cadmium [periplasm] + H+ [cytosol] + Potassium [cytosol]. Cadmium (Cd+2) transport out via proton antiport (periplasm), encoded by k141_294_96 or (k141_294_95 and k141_294_96).
- Potassium [cytosol] + Ammonium [periplasm] -> Potassium [periplasm] + Ammonium [cytosol]. Ammonium transport out via K+ antiport (periplasm), encoded by k141_897_50.
- Co2+ [cytosol] + H+ [periplasm] + Potassium [periplasm] -> Co2+ [periplasm] + H+ [cytosol] + Potassium [cytosol]. Cobalt transport out via proton antiporter (periplasm), encoded by k141_294_96 or (k141_294_95 and k141_294_96).
- Fe2+ [cytosol] + H+ [periplasm] + Potassium [periplasm] -> Fe2+ [periplasm] + H+ [cytosol] + Potassium [cytosol]. Iron(II) transport out via antiport (periplasm), encoded by k141_294_96 or (k141_294_95 and k141_294_96).
- Fe2+ [periplasm] + GTP [cytosol] + H2O [cytosol] -> Fe2+ [cytosol] + GDP [cytosol] + H+ [cytosol] + Phosphate [cytosol]. Iron (II) transport via ABC system (GTP) (periplasm), encoded by k141_141_5.
- ATP [cytosol] + H2O [cytosol] + Potassium [periplasm] -> ADP [cytosol] + H+ [periplasm] + Potassium [cytosol] + Phosphate [cytosol]. H+/K+ gastric/non-gastric P-ATPase and ABC ATPase (periplasm) (EC 3.6.3.10, 3.6.3.12), encoded by k141_368_4 and k141_825_115 and k141_825_117.
- H+ [periplasm] + Potassium [periplasm] + Nickel [cytosol] -> H+ [cytosol] + Potassium [cytosol] + Nickel [periplasm]. Nickel transport out via antiport (periplasm), encoded by k141_294_96 or (k141_294_95 and k141_294_96).
- H+ [periplasm] + Potassium [periplasm] + Zinc [cytosol] -> H+ [cytosol] + Potassium [cytosol] + Zinc [periplasm]. Zinc transport out via antiport (periplasm), encoded by k141_294_96 or (k141_294_95 and k141_294_96).
- ATP [cytosol] + D-Carnitine [periplasm] + H2O [cytosol] -> ADP [cytosol] + D-Carnitine [cytosol] + H+ [cytosol] + Phosphate [cytosol]. D-carnitine transport via ABC system (periplasm), encoded by k141_543_2 and k141_543_3.
- D-Carnitine [cytosol] + L-Carnitine [periplasm] -> D-Carnitine [periplasm] + L-Carnitine [cytosol]. L-carnitine/D-carnitine antiporter (periplasm), no gene assigned.
- ATP [cytosol] + Chromate [periplasm] + H2O [cytosol] -> ADP [cytosol] + Chromate [cytosol] + H+ [cytosol] + Phosphate [cytosol]. Chromate transport via ABC system (periplasm), encoded by k141_598_8 or k141_798_38.
- Chromate [cytosol] + H+ [periplasm] -> Chromate [periplasm] + H+ [cytosol]. Chromate transport out via proton antiport (cytoplasm to periplasm), encoded by k141_543_14.
- ATP [cytosol] + L-Cysteine [cytosol] + H2O [cytosol] -> ADP [cytosol] + L-Cysteine [periplasm] + H+ [cytosol] + Phosphate [cytosol]. L-cysteine export via ABC system (cytoplasm to periplasm) (EC 3.6.3.21), encoded by k141_266_108.
- ATP [cytosol] + L-Cysteine [periplasm] + H2O [cytosol] -> ADP [cytosol] + L-Cysteine [cytosol] + H+ [cytosol] + Phosphate [cytosol]. L-cysteine uptake via ABC system (periplasm) (EC 3.6.3.21), encoded by k141_266_139 or k141_598_8.
- D Arabinose [periplasm] + H+ [periplasm] -> D Arabinose [cytosol] + H+ [cytosol]. D-arabinose transport via proton symport (periplasm), encoded by k141_481_148.
- D Arabinose [cytosol] + H+ [periplasm] -> D Arabinose [periplasm] + H+ [cytosol]. D-arabinose transport via proton antiport (periplasm), encoded by k141_86_16.
- ATP [cytosol] + Glycine betaine [periplasm] + H2O [cytosol] -> ADP [cytosol] + Glycine betaine [cytosol] + H+ [cytosol] + Phosphate [cytosol]. Glycine betaine transport via ABC system (periplasm), encoded by k141_543_2 or (k141_543_2 and k141_543_3) or (k141_543_2 and k141_543_3 and k141_543_4).
- Glycine betaine [cytosol] + H+ [periplasm] -> Glycine betaine [periplasm] + H+ [cytosol]. Glycine betaine transport via proton antiport (periplasm), no gene assigned.
- ATP [cytosol] + H2O [cytosol] + L-Lysine [periplasm] -> ADP [cytosol] + H+ [cytosol] + L-Lysine [cytosol] + Phosphate [cytosol]. L-lysine transport via ABC system (periplasm) (EC 3.6.3.21), encoded by k141_266_139 or k141_605_24 or k141_812_66.
- H+ [periplasm] + L-Lysine [cytosol] -> H+ [cytosol] + L-Lysine [periplasm]. L-lysine transport out via proton antiport (cytoplasm to periplasm), encoded by k141_413_64.
- H+ [periplasm] + Melibiose [periplasm] -> H+ [cytosol] + Melibiose [cytosol]. Melibiose transport in via symport (periplasm), encoded by k141_857_52.
- H+ [periplasm] + Melibiose [cytosol] -> H+ [cytosol] + Melibiose [periplasm]. Melibiose transport in via antiport (periplasm), encoded by k141_86_16.
- Manganese [cytosol] -> Manganese [periplasm]. Manganese transport in via permease (no H+), encoded by k141_857_26.
- H+ [periplasm] + Manganese [periplasm] -> H+ [cytosol] + Manganese [cytosol]. Manganese (Mn+2) transport in via proton symport (periplasm), encoded by k141_107_21 or k141_177_40.
- ATP [cytosol] + H2O [cytosol] + Protoheme [periplasm] -> ADP [cytosol] + H+ [cytosol] + Protoheme [cytosol] + Phosphate [cytosol]. Protoheme transport via ABC system  periplasm to cytosol, encoded by k141_294_153 and k141_547_12.
- ATP [cytosol] + H2O [cytosol] + Protoheme [cytosol] -> ADP [cytosol] + H+ [cytosol] + Protoheme [periplasm] + Phosphate [cytosol]. Protoheme transport via ABC system (periplasm) (EC 3.6.3.41), encoded by k141_857_49.
- ATP [cytosol] + H2O [cytosol] + Spermidine [periplasm] -> ADP [cytosol] + H+ [cytosol] + Phosphate [cytosol] + Spermidine [cytosol]. Spermidine transport via ABC system (periplasm) (EC 3.6.3.31), encoded by k141_714_76 or (k141_714_76 and k141_714_77) or (k141_714_76 and k141_714_77 and k141_714_78).
- H+ [periplasm] + Spermidine [cytosol] -> H+ [cytosol] + Spermidine [periplasm]. Spermidine transport out via proton antiport (periplasm), no gene assigned.